Pathway: Biosynthesis of secondary metabolites - Methylotuvimicrobium alcaliphilum (part 2 of 3)
KEGG pathway mah01110
Organism: Methylotuvimicrobium alcaliphilum (Prokaryotes > Bacteria > other Gammaproteobacteria > Methylotuvimicrobium)
Projected from a reference pathway through KEGG orthologs, so not all of it need apply to this organism.

Lysine biosynthesis, DAP aminotransferase pathway, aspartate => lysine (module M00527, partly present):
Step 5: 2,3,4,5-Tetrahydrodipicolinate <=> LL-2,6-Diaminoheptanedioate. Reaction R07613. No gene is listed for this step.
Step 6: LL-2,6-Diaminoheptanedioate <=> meso-2,6-Diaminoheptanedioate (R02735, EC 5.1.1.7). Catalysed by diaminopimelate epimerase: dapF (MEALZ_1234).
Step 7: meso-2,6-Diaminoheptanedioate <=> L-Lysine. meso-2,6-Diaminoheptanedioate <=> L-Lysine + CO2 (R00451, EC 4.1.1.20). Catalysed by diaminopimelate decarboxylase: lysA (MEALZ_1235), MEALZ_2707.

Photorespiration (module M00532, partly present):
Step 1: D-Ribulose 1,5-bisphosphate <=> 2-Phosphoglycolate + 3-Phospho-D-glycerate. Reaction R03140. No gene is listed for this step.
Step 2: 2-Phosphoglycolate <=> Glycolate. 2-Phosphoglycolate + H2O <=> Glycolate + Orthophosphate (R01334, EC 3.1.3.18). Catalysed by phosphoglycolate phosphatase: MEALZ_3115.
Step 3: Glycolate + Oxygen <=> Glyoxylate + Hydrogen peroxide (R00475, EC 1.1.3.15). Catalysed by glycolate dehydrogenase FAD-linked subunit: MEALZ_1678; glycolate dehydrogenase FAD-binding subunit: glcE (MEALZ_1677); glycolate dehydrogenase iron-sulfur subunit: glcF (MEALZ_1676).
Step 4: Hydrogen peroxide <=> Oxygen. 2 Hydrogen peroxide <=> Oxygen + 2 H2O (R00009, EC 1.11.1.6). Catalysed by catalase: katE (MEALZ_2565).
Step 5: From the product of step 3: Glyoxylate + L-Glutamate <=> 2-Oxoglutarate + Glycine. Glycine + 2-Oxoglutarate <=> Glyoxylate + L-Glutamate (R00372, EC 2.6.1.44). Catalysed by alanine-glyoxylate transaminase / serine-glyoxylate transaminase / serine-pyruvate transaminase: sgaA (MEALZ_3218).
- Alternative to step 5: Glyoxylate => Glycine. L-Alanine + Glyoxylate <=> Pyruvate + Glycine (R00369, EC 2.6.1.44). Catalysed by alanine-glyoxylate transaminase / serine-glyoxylate transaminase / serine-pyruvate transaminase: sgaA.
Step 6: Glycine <=> L-Serine. 5,10-Methylenetetrahydrofolate + Glycine + H2O <=> Tetrahydrofolate + L-Serine (R00945, EC 2.1.2.1). Catalysed by glycine hydroxymethyltransferase: glyA (MEALZ_3223).
Step 7: L-Serine + Glyoxylate <=> Hydroxypyruvate + Glycine (R00588, EC 2.6.1.45). Catalysed by alanine-glyoxylate transaminase / serine-glyoxylate transaminase / serine-pyruvate transaminase: sgaA.
Step 8: Hydroxypyruvate <=> D-Glycerate. Reaction R01388 or R01392. No gene is listed for this step.
Step 9: D-Glycerate <=> 3-Phospho-D-glycerate. Reaction R01514. No gene is listed for this step.
Step 10: From the product of step 7: Glycine <=> Ammonia. Glycine + Tetrahydrofolate + NAD+ <=> 5,10-Methylenetetrahydrofolate + Ammonia + CO2 + NADH + H+ (R01221, EC 1.4.1.27). Catalysed by glycine cleavage system P protein (glycine dehydrogenase): gcvP (MEALZ_1010); dihydrolipoyl dehydrogenase: pdhD (MEALZ_1357), odhL (MEALZ_1578); glycine cleavage system T protein (aminomethyltransferase): gcvT (MEALZ_1011); glycine cleavage system H protein: gcvH (MEALZ_2385).

Shikimate pathway, phosphoenolpyruvate + erythrose-4P => chorismate (module M00022, partly present):
Step 1: Phosphoenolpyruvate + D-Erythrose 4-phosphate <=> 2-Dehydro-3-deoxy-D-arabino-heptonate 7-phosphate. Phosphoenolpyruvate + D-Erythrose 4-phosphate + H2O <=> 2-Dehydro-3-deoxy-D-arabino-heptonate 7-phosphate + Orthophosphate (R01826, EC 2.5.1.54). Catalysed by 3-deoxy-7-phosphoheptulonate synthase: aroG (MEALZ_0160).
Step 2: 2-Dehydro-3-deoxy-D-arabino-heptonate 7-phosphate <=> 3-Dehydroquinate. Reaction R03083. No gene is listed for this step.
Step 3: 3-Dehydroquinate <=> 3-Dehydroshikimate. 3-Dehydroquinate <=> 3-Dehydroshikimate + H2O (R03084, EC 4.2.1.10). Catalysed by 3-dehydroquinate dehydratase II: aroQ (MEALZ_2296).
Step 4: 3-Dehydroshikimate <=> Shikimate. Shikimate + NADP+ <=> 3-Dehydroshikimate + NADPH + H+ (R02413, EC 1.1.1.25). Catalysed by shikimate dehydrogenase: aroE (MEALZ_3465).
Step 5: Shikimate <=> Shikimate 3-phosphate. Reaction R02412. No gene is listed for this step.
Step 6: Shikimate 3-phosphate <=> 5-O-(1-Carboxyvinyl)-3-phosphoshikimate. Phosphoenolpyruvate + Shikimate 3-phosphate <=> Orthophosphate + 5-O-(1-Carboxyvinyl)-3-phosphoshikimate (R03460, EC 2.5.1.19). Catalysed by 3-phosphoshikimate 1-carboxyvinyltransferase: aroA (MEALZ_2495).
Step 7: 5-O-(1-Carboxyvinyl)-3-phosphoshikimate <=> Chorismate. 5-O-(1-Carboxyvinyl)-3-phosphoshikimate <=> Chorismate + Orthophosphate (R01714, EC 4.2.3.5). Catalysed by chorismate synthase: aroC (MEALZ_1552).

Ornithine-ammonia cycle (module M00978, partly present):
Step 1: Ammonia <=> L-Glutamine. ATP + L-Glutamate + Ammonia <=> ADP + Orthophosphate + L-Glutamine (R00253, EC 6.3.1.2). Catalysed by glutamine synthetase: glnA (MEALZ_0860).
Step 2: L-Glutamine <=> Carbamoyl phosphate. 2 ATP + L-Glutamine + HCO3- + H2O <=> 2 ADP + Orthophosphate + L-Glutamate + Carbamoyl phosphate (R00575, EC 6.3.5.5). Catalysed by carbamoyl-phosphate synthase large subunit: MEALZ_0743, carB (MEALZ_1805); carbamoyl-phosphate synthase small subunit: carA (MEALZ_1804).
Step 3: Carbamoyl phosphate <=> L-Citrulline. Carbamoyl phosphate + L-Ornithine <=> Orthophosphate + L-Citrulline (R01398, EC 2.1.3.3). Catalysed by ornithine carbamoyltransferase: argF (MEALZ_1797).
Step 4: L-Citrulline <=> N-(L-Arginino)succinate. ATP + L-Citrulline + L-Aspartate <=> AMP + Diphosphate + N-(L-Arginino)succinate (R01954, EC 6.3.4.5). Catalysed by argininosuccinate synthase: argG (MEALZ_2644).
Step 5: N-(L-Arginino)succinate <=> L-Arginine. N-(L-Arginino)succinate <=> Fumarate + L-Arginine (R01086, EC 4.3.2.1). Catalysed by argininosuccinate lyase: argH (MEALZ_3075).
Step 6: L-Arginine <=> CO2 + Ammonia. Reaction R13308. No gene is listed for this step.

Glyoxylate cycle (module M00012, partly present):
Step 1: Acetyl-CoA + Oxaloacetate <=> Citrate. Citrate + CoA <=> Acetyl-CoA + H2O + Oxaloacetate (R00351, EC 2.3.3.1). Catalysed by citrate synthase: gltA (MEALZ_1360), gltA (MEALZ_3024).
Step 2: Citrate <=> cis-Aconitate. Citrate <=> cis-Aconitate + H2O (R01325, EC 4.2.1.3). Catalysed by aconitate hydratase: acnA (MEALZ_0310); aconitate hydratase 2 / 2-methylisocitrate dehydratase: acnB (MEALZ_3025).
Step 3: cis-Aconitate <=> Isocitrate. Isocitrate <=> cis-Aconitate + H2O (R01900, EC 4.2.1.3). Catalysed by aconitate hydratase: acnA; aconitate hydratase 2 / 2-methylisocitrate dehydratase: acnB.
Step 4: Isocitrate <=> Glyoxylate. Reaction R00479. No gene is listed for this step.
Step 5: Acetyl-CoA + Glyoxylate => (S)-Malate. Reaction R00472 or R00473 then R10612. No gene is listed for this step.
Step 6: (S)-Malate <=> Oxaloacetate. (S)-Malate + NAD+ <=> Oxaloacetate + NADH + H+ (R00342, EC 1.1.1.37). Catalysed by malate dehydrogenase: mdh (MEALZ_3220).

C10-C20 isoprenoid biosynthesis, bacteria (module M00364, partly present):
Step 1: Dimethylallyl diphosphate + Isopentenyl diphosphate <=> Geranyl diphosphate. Dimethylallyl diphosphate + Isopentenyl diphosphate <=> Diphosphate + Geranyl diphosphate (R01658, EC 2.5.1.1). Catalysed by geranylgeranyl diphosphate synthase, type II: ispA (MEALZ_3090).
Step 2: Geranyl diphosphate + Isopentenyl diphosphate <=> trans,trans-Farnesyl diphosphate. Geranyl diphosphate + Isopentenyl diphosphate <=> Diphosphate + trans,trans-Farnesyl diphosphate (R02003, EC 2.5.1.10). Catalysed by geranylgeranyl diphosphate synthase, type II: ispA.
Step 3: trans,trans-Farnesyl diphosphate + Isopentenyl diphosphate <=> Geranylgeranyl diphosphate. trans,trans-Farnesyl diphosphate + Isopentenyl diphosphate <=> Diphosphate + Geranylgeranyl diphosphate (R02061, EC 2.5.1.29). Catalysed by geranylgeranyl diphosphate synthase, type II: ispA.

dTDP-L-Rha biosynthesis, Glc-1P => dTDP-L-Rha (module M00793, partly present):
Step 1: D-Glucose 1-phosphate <=> dTDP-glucose. dTTP + D-Glucose 1-phosphate <=> Diphosphate + dTDP-glucose (R02328, EC 2.7.7.24). Catalysed by glucose-1-phosphate thymidylyltransferase: rfbA (MEALZ_2745).
Step 2: dTDP-glucose <=> dTDP-4-oxo-6-deoxy-D-glucose. dTDP-glucose <=> dTDP-4-oxo-6-deoxy-D-glucose + H2O (R06513, EC 4.2.1.46). Catalysed by dTDP-glucose 4,6-dehydratase: rfbB (MEALZ_2326).
Step 3: dTDP-4-oxo-6-deoxy-D-glucose <=> dTDP-4-dehydro-beta-L-rhamnose. Reaction R06514. No gene is listed for this step.
Step 4: dTDP-4-dehydro-beta-L-rhamnose <=> dTDP-L-rhamnose. Reaction R02777. No gene is listed for this step.

Further reactions:
- Obtusifoliol <=> 4alpha-Methyl-5alpha-ergosta-8,14,24(28)-trien-3beta-ol. Obtusifoliol + 3 [Reduced NADPH---hemoprotein reductase] + 3 Oxygen <=> 4alpha-Methyl-5alpha-ergosta-8,14,24(28)-trien-3beta-ol + Formate + 3 [Oxidized NADPH---hemoprotein reductase] + 4 H2O (R05731, EC 1.14.14.154). Catalysed by sterol 14alpha-demethylase: cyp (MEALZ_0770).
- Isofucosterol <=> beta-Sitosterol. Isofucosterol + NADPH + H+ <=> beta-Sitosterol + NADP+ (R07488, EC 1.3.1.-). Catalysed by Delta24-sterol reductase: MEALZ_3890.
- 24-Methylenecholesterol <=> Campesterol. 24-Methylenecholesterol + NADPH + H+ <=> Campesterol + NADP+ (R07493, EC 1.3.1.-). Catalysed by Delta24-sterol reductase: MEALZ_3890.
- trans,trans-Farnesyl diphosphate <=> Presqualene diphosphate. 2 trans,trans-Farnesyl diphosphate <=> Diphosphate + Presqualene diphosphate (R00702, EC 2.5.1.96). Catalysed by 4,4'-diapophytoene synthase: MEALZ_3096.
- Squalene <=> (S)-2,3-Epoxysqualene. Squalene + Oxygen + [Reduced NADPH---hemoprotein reductase] <=> (S)-2,3-Epoxysqualene + [Oxidized NADPH---hemoprotein reductase] + H2O (R02874, EC 1.14.14.17). Catalysed by squalene monooxygenase: MEALZ_0767.
- Lanosterol <=> 4,4-Dimethyl-5alpha-cholesta-8,14,24-trien-3beta-ol. Lanosterol + 3 [Reduced NADPH---hemoprotein reductase] + 3 Oxygen <=> 4,4-Dimethyl-5alpha-cholesta-8,14,24-trien-3beta-ol + Formate + 3 [Oxidized NADPH---hemoprotein reductase] + 4 H2O (R05640, EC 1.14.14.154). Catalysed by sterol 14alpha-demethylase: cyp.
- 3-Oxo-OPC8-CoA <=> OPC6-CoA. OPC6-CoA + Acetyl-CoA <=> CoA + 3-Oxo-OPC8-CoA (R07891, EC 2.3.1.16). Catalysed by acetyl-CoA acyltransferase: fadA (MEALZ_0454).
- 3-Oxo-OPC6-CoA <=> OPC4-CoA. OPC4-CoA + Acetyl-CoA <=> CoA + 3-Oxo-OPC6-CoA (R07895, EC 2.3.1.16). Catalysed by acetyl-CoA acyltransferase: fadA.
- 3-Oxo-OPC4-CoA <=> (+)-7-Isojasmonic acid CoA. (+)-7-Isojasmonic acid CoA + Acetyl-CoA <=> CoA + 3-Oxo-OPC4-CoA (R07899, EC 2.3.1.16). Catalysed by acetyl-CoA acyltransferase: fadA.
- Acetyl-CoA <=> Acetoacetyl-CoA. 2 Acetyl-CoA <=> CoA + Acetoacetyl-CoA (R00238, EC 2.3.1.16). Catalysed by acetyl-CoA acyltransferase: fadA.
- trans-Anhydromevalonate 5-phosphate <=> Isopentenyl phosphate. trans-Anhydromevalonate 5-phosphate <=> Isopentenyl phosphate + CO2 (R12895, EC 4.1.1.126). Catalysed by flavin prenyltransferase: ubiX.
- Demethylmenaquinol <=> Menaquinol. Demethylmenaquinol + S-Adenosyl-L-methionine <=> Menaquinol + S-Adenosyl-L-homocysteine (R09736, EC 2.1.1.163). Catalysed by demethylmenaquinone methyltransferase / 2-methoxy-6-polyprenyl-1,4-benzoquinol methylase: ubiE.
- D-Fructose 6-phosphate <=> D-Mannose 6-phosphate. D-Mannose 6-phosphate <=> D-Fructose 6-phosphate (R00772, EC 5.3.1.8). Catalysed by mannose-1-phosphate guanylyltransferase / mannose-6-phosphate isomerase: manC (MEALZ_2755).
- D-Mannose 6-phosphate <=> D-Mannose 1-phosphate (R01818, EC 5.4.2.8). Catalysed by phosphomannomutase: cpsG (MEALZ_3227); phosphomannomutase / phosphoglucomutase: MEALZ_0132.
- D-Mannose 1-phosphate <=> GDP-mannose. GTP + D-Mannose 1-phosphate <=> Diphosphate + GDP-mannose (R00885, EC 2.7.7.13). Catalysed by mannose-1-phosphate guanylyltransferase / mannose-6-phosphate isomerase: manC.
- Anthraniloyl-CoA <=> 2-Methylquinolin-4-ol. Anthraniloyl-CoA + 2 Malonyl-CoA <=> 2-Methylquinolin-4-ol + 3 CO2 + 3 CoA (R12049, EC 2.3.1.-). Catalysed by acyl carrier protein: acpP (MEALZ_2026), MEALZ_2721, acpP (MEALZ_3633), MEALZ_3634.
- Indoleglycerol phosphate <=> Indole. Indoleglycerol phosphate <=> Indole + D-Glyceraldehyde 3-phosphate (R02340, EC 4.2.1.20). Catalysed by tryptophan synthase alpha chain: trpA; tryptophan synthase beta chain: trpB.
- L-Methionine <=> S-Adenosyl-L-methionine. Orthophosphate + Diphosphate + S-Adenosyl-L-methionine <=> ATP + L-Methionine + H2O (R00177, EC 2.5.1.6). Catalysed by S-adenosylmethionine synthetase: metK (MEALZ_0093).
- L-4-Hydroxyphenylglycine + L-Arginine + L-Serine <=> Nocardicin G. 5 ATP + 3 L-4-Hydroxyphenylglycine + L-Arginine + L-Serine + H2O <=> 5 AMP + 5 Diphosphate + Nocardicin G + L-4-Hydroxyphenylglycyl-L-arginine (R10880). Catalysed by MbtH protein: mbtH (MEALZ_1535).
- Chorismate <=> Prephenate (R01715, EC 5.4.99.5). Catalysed by chorismate mutase / prephenate dehydratase: pheA (MEALZ_2498).
- Prephenate <=> Phenylpyruvate. Prephenate <=> Phenylpyruvate + H2O + CO2 (R01373, EC 4.2.1.51). Catalysed by chorismate mutase / prephenate dehydratase: pheA.
- Phenylpyruvate <=> L-Phenylalanine. L-Phenylalanine + 2-Oxoglutarate <=> Phenylpyruvate + L-Glutamate (R00694, EC 2.6.1.1, 2.6.1.9). Catalysed by aspartate aminotransferase: aspC (MEALZ_0888); histidinol-phosphate aminotransferase: hisC.
- L-Arogenate <=> L-Phenylalanine. L-Arogenate <=> L-Phenylalanine + H2O + CO2 (R00691, EC 4.2.1.51). Catalysed by chorismate mutase / prephenate dehydratase: pheA.
- Presqualene diphosphate <=> 4,4'-Diapophytoene. Presqualene diphosphate <=> 4,4'-Diapophytoene + Diphosphate (R09793, EC 2.5.1.96). Catalysed by 4,4'-diapophytoene synthase: MEALZ_3096.
- 4,4'-Diapophytoene <=> 4,4'-Diaponeurosporene. 4,4'-Diapophytoene + 3 FAD <=> 4,4'-Diaponeurosporene + 3 FADH2 (R07653, EC 1.3.8.2). Catalysed by 4,4'-diapophytoene desaturase: MEALZ_3853.
- L-Glutamate + L-Cysteine => gamma-L-Glutamyl-L-cysteine. ATP + L-Glutamate + L-Cysteine <=> ADP + Orthophosphate + gamma-L-Glutamyl-L-cysteine (R00894, EC 6.3.2.2). Catalysed by glutamate---cysteine ligase: gshA (MEALZ_2785).
- L-Histidine => Hercynine. L-Histidine + 3 S-Adenosyl-L-methionine + H+ <=> Hercynine + 3 S-Adenosyl-L-homocysteine (R01169, EC 2.1.1.44). Catalysed by L-histidine Nalpha-methyltransferase: MEALZ_2197.
- 24-Methylenecholesterol <=> 24-epi-Campesterol. 24-Methylenecholesterol + NADPH + H+ <=> 24-epi-Campesterol + NADP+ (R11096, EC 1.3.1.-). Catalysed by Delta24-sterol reductase: MEALZ_3890.
- trans,trans-Farnesyl diphosphate <=> di-trans,poly-cis-Undecaprenyl diphosphate. trans,trans-Farnesyl diphosphate + 8 Isopentenyl diphosphate <=> di-trans,poly-cis-Undecaprenyl diphosphate + 8 Diphosphate (R06447, EC 2.5.1.31). Catalysed by undecaprenyl diphosphate synthase: uppS (MEALZ_2958).
- trans,trans-Farnesyl diphosphate <=> all-trans-Octaprenyl diphosphate. trans,trans-Farnesyl diphosphate + 5 Isopentenyl diphosphate <=> all-trans-Octaprenyl diphosphate + 5 Diphosphate (R09248, EC 2.5.1.90). Catalysed by octaprenyl-diphosphate synthase: ispB (MEALZ_3590).
- S-Farnesyl protein <=> Protein C-terminal S-farnesyl-L-cysteine. S-Farnesyl protein + H2O <=> Protein C-terminal S-farnesyl-L-cysteine + Peptide (R09845, EC 3.4.24.84). Catalysed by STE24 endopeptidase: MEALZ_1019.
- Lanosterol <=> 4,4-Dimethyl-5alpha-cholesta-8,14,24-trien-3beta-ol. Lanosterol + 6 Reduced ferredoxin + 6 H+ + 3 Oxygen <=> 4,4-Dimethyl-5alpha-cholesta-8,14,24-trien-3beta-ol + Formate + 6 Oxidized ferredoxin + 4 H2O (R12323, EC 1.14.15.36). Catalysed by sterol 14alpha-demethylase: cyp.
- Zymosterol <=> 5alpha-Cholest-8-en-3beta-ol. Zymosterol + NADPH + H+ <=> 5alpha-Cholest-8-en-3beta-ol + NADP+ (R07498, EC 1.3.1.72). Catalysed by Delta24-sterol reductase: MEALZ_3890.
- Acyl-carrier protein + Malonyl-CoA <=> Malonyl-[acyl-carrier protein]. Malonyl-CoA + Acyl-carrier protein <=> CoA + Malonyl-[acyl-carrier protein] (R01626, EC 2.3.1.39). Catalysed by [acyl-carrier-protein] S-malonyltransferase: fabD (MEALZ_2028).
- Acetyl-CoA <=> Malonyl-CoA. ATP + Acetyl-CoA + HCO3- <=> ADP + Orthophosphate + Malonyl-CoA (R00742, EC 6.4.1.2). Catalysed by acetyl-CoA carboxylase, biotin carboxylase subunit: accC (MEALZ_2298); acetyl-CoA carboxylase carboxyl transferase subunit alpha: accA (MEALZ_3462); acetyl-CoA carboxylase carboxyl transferase subunit beta: accD (MEALZ_1485); acetyl-CoA carboxylase biotin carboxyl carrier protein: accB (MEALZ_2297).
- Acetate <=> Acetyl-CoA. ATP + Acetate + CoA <=> AMP + Diphosphate + Acetyl-CoA (R00235, EC 6.2.1.1). Catalysed by acetyl-CoA synthetase: acsA (MEALZ_2864).
- Propanoyl-CoA + Acetyl-CoA <=> 2-Methylacetoacetyl-CoA. Propanoyl-CoA + Acetyl-CoA <=> CoA + 2-Methylacetoacetyl-CoA (R00927, EC 2.3.1.16). Catalysed by acetyl-CoA acyltransferase: fadA.
- Malonyl-CoA <=> 3-Hydroxyhexadeca-4,6,8,10,12,14-hexaenoyl-[acp]. 8 Malonyl-CoA + 7 NADPH + 7 H+ + Acyl-carrier protein <=> 3-Hydroxyhexadeca-4,6,8,10,12,14-hexaenoyl-[acp] + 8 CoA + 8 CO2 + 6 H2O + 7 NADP+ (R11435). Catalysed by enediyne polyketide synthase: putative polyketide synthase (MEALZ_1605).
- 3-Hydroxyhexadeca-4,6,8,10,12,14-hexaenoyl-[acp] <=> 1,3,5,7,9,11,13-Pentadecaheptaene. 3-Hydroxyhexadeca-4,6,8,10,12,14-hexaenoyl-[acp] <=> 1,3,5,7,9,11,13-Pentadecaheptaene + CO2 + Acyl-carrier protein (R11436). Catalysed by enediyne core biosynthesis thioesterase: MEALZ_1604.
- Malonyl-CoA <=> Dodecanoyl-[acyl-carrier protein]. Malonyl-CoA + Acetyl-CoA <=> Dodecanoyl-[acyl-carrier protein] (R11671). Catalysed by 3-oxoacyl-[acyl-carrier protein] reductase: fabG (MEALZ_0264), fabG (MEALZ_2027); enoyl-[acyl-carrier protein] reductase I: fabI (MEALZ_3043); [acyl-carrier-protein] S-malonyltransferase: fabD.
- L-Aspartate <=> Oxaloacetate. L-Aspartate + 2-Oxoglutarate <=> Oxaloacetate + L-Glutamate (R00355, EC 2.6.1.1). Catalysed by aspartate aminotransferase: aspC.
- Phosphoenolpyruvate + Glycerone <=> Pyruvate + Glycerone phosphate (R01012, EC 2.7.1.121). Catalysed by phosphoenolpyruvate---glycerone phosphotransferase subunit DhaK: dhaK (MEALZ_3955).
- Pyruvate <=> Phosphoenolpyruvate. ATP + Pyruvate + H2O <=> AMP + Phosphoenolpyruvate + Orthophosphate (R00199, EC 2.7.9.2). Catalysed by pyruvate, water dikinase: ppsA (MEALZ_1836).
- Pyruvate <=> Phosphoenolpyruvate. ATP + Pyruvate <=> ADP + Phosphoenolpyruvate (R00200, EC 2.7.1.40). Catalysed by pyruvate kinase: pykA (MEALZ_1860), pykA (MEALZ_3080).
- Pyruvate <=> Acetyl-CoA. Pyruvate + CoA + NAD+ <=> Acetyl-CoA + CO2 + NADH + H+ (R00209, EC 1.2.1.104). Catalysed by pyruvate dehydrogenase E1 component: pdhA (MEALZ_1359); dihydrolipoyl dehydrogenase: pdhD, odhL; pyruvate dehydrogenase E2 component (dihydrolipoyllysine-residue acetyltransferase): pdhB (MEALZ_1358).
- Pyruvate <=> Acetyl-CoA. 2 Reduced ferredoxin + Acetyl-CoA + CO2 + 2 H+ <=> 2 Oxidized ferredoxin + Pyruvate + CoA (R01196, EC 1.2.7.1, 1.2.7.11). Catalysed by 2-oxoglutarate/2-oxoacid ferredoxin oxidoreductase subunit alpha: korA (MEALZ_0288); 2-oxoglutarate/2-oxoacid ferredoxin oxidoreductase subunit beta: korB (MEALZ_0287); pyruvate-ferredoxin/flavodoxin oxidoreductase: MEALZ_3939.
- 4-Coumarate <=> 4-Hydroxystyrene. 4-Coumarate <=> 4-Hydroxystyrene + CO2 (R02952, EC 4.1.1.102). Catalysed by flavin prenyltransferase: ubiX.
- L-Tyrosine <=> 3-(4-Hydroxyphenyl)pyruvate. L-Tyrosine + 2-Oxoglutarate <=> 3-(4-Hydroxyphenyl)pyruvate + L-Glutamate (R00734, EC 2.6.1.1, 2.6.1.9). Catalysed by aspartate aminotransferase: aspC; histidinol-phosphate aminotransferase: hisC.
- Dimethylallyl diphosphate <=> tRNA containing 6-isopentenyladenosine. Dimethylallyl diphosphate + tRNA adenine <=> Diphosphate + tRNA containing 6-isopentenyladenosine (R01122, EC 2.5.1.75). Catalysed by tRNA dimethylallyltransferase: miaA (MEALZ_1569).
- Dimethylallyl diphosphate <=> 1-Hydroxy-2-methyl-2-butenyl 4-diphosphate. Dimethylallyl diphosphate + 2 Oxidized ferredoxin + H2O <=> 1-Hydroxy-2-methyl-2-butenyl 4-diphosphate + 2 Reduced ferredoxin + 2 H+ (R08210, EC 1.17.7.4). Catalysed by 4-hydroxy-3-methylbut-2-en-1-yl diphosphate reductase: ispH.
- 2-Oxoglutarate <=> Succinyl-CoA. 2 Reduced ferredoxin + Succinyl-CoA + CO2 + 2 H+ <=> 2 Oxidized ferredoxin + 2-Oxoglutarate + CoA (R01197, EC 1.2.7.11, 1.2.7.3). Catalysed by 2-oxoglutarate/2-oxoacid ferredoxin oxidoreductase subunit alpha: korA; 2-oxoglutarate/2-oxoacid ferredoxin oxidoreductase subunit beta: korB.
- 2-Oxoglutarate <=> Succinyl-CoA. 2-Oxoglutarate + CoA + NAD+ <=> Succinyl-CoA + CO2 + NADH + H+ (R08549, EC 1.2.1.105). Catalysed by 2-oxoglutarate dehydrogenase E1 component: sucA (MEALZ_1580); dihydrolipoyl dehydrogenase: pdhD, odhL; 2-oxoglutarate dehydrogenase E2 component (dihydrolipoamide succinyltransferase): sucB (MEALZ_1579).
- L-Glutamate <=> 2-Oxoglutarate. 2 L-Glutamate + NADP+ <=> L-Glutamine + 2-Oxoglutarate + NADPH + H+ (R00114, EC 1.4.1.13). Catalysed by glutamate synthase (NADPH) large chain: glt (MEALZ_2968).
- L-Glutamate <=> L-Glutamyl 5-phosphate. ATP + L-Glutamate <=> ADP + L-Glutamyl 5-phosphate (R00239, EC 2.7.2.11). Catalysed by glutamate 5-kinase: proB (MEALZ_3586).
- L-Glutamate <=> N-Acetyl-L-glutamate. Acetyl-CoA + L-Glutamate <=> CoA + N-Acetyl-L-glutamate (R00259, EC 2.3.1.1). Catalysed by glutamate N-acetyltransferase / amino-acid N-acetyltransferase: argJ (MEALZ_0461); amino-acid N-acetyltransferase: argA (MEALZ_1794).
- N-Acetyl-L-glutamate <=> N-Acetyl-L-glutamate 5-phosphate. ATP + N-Acetyl-L-glutamate <=> ADP + N-Acetyl-L-glutamate 5-phosphate (R02649, EC 2.7.2.8). Catalysed by acetylglutamate kinase: argB (MEALZ_0133).
- L-Glutamate + L-Aspartate 4-semialdehyde <=> 2-Oxoglutarate + L-2,4-Diaminobutanoate (R06977, EC 2.6.1.76). Catalysed by diaminobutyrate-2-oxoglutarate transaminase: ectB (MEALZ_3249), ectB (MEALZ_3977).
- Uroporphyrinogen I <=> Coproporphyrinogen I. Uroporphyrinogen I <=> Coproporphyrinogen I + 4 CO2 (R04972, EC 4.1.1.37). Catalysed by uroporphyrinogen decarboxylase: hemE.
- Heme <=> Heme O. Heme + H2O + trans,trans-Farnesyl diphosphate <=> Heme O + Diphosphate (R07411, EC 2.5.1.141). Catalysed by heme o synthase: MEALZ_3142.
- Heme O <=> Heme A. Heme O + H2O + 2 Acceptor <=> Heme A + 2 Reduced acceptor (R07412, EC 1.17.99.9). Catalysed by heme a synthase: MEALZ_2144.
- Heme <=> Biliverdin-IX-delta. Heme + 3 Reduced acceptor + 3 Oxygen <=> Biliverdin-IX-delta + CO + Fe2+ + 3 Acceptor + 3 H2O (R11816, EC 1.14.99.58). Catalysed by heme oxygenase (biliverdin-IX-beta and delta-forming): hugZ (MEALZ_3767).
- 3-Phospho-D-glycerate <=> 3-Phospho-D-glyceroyl phosphate. ATP + 3-Phospho-D-glycerate <=> ADP + 3-Phospho-D-glyceroyl phosphate (R01512, EC 2.7.2.3). Catalysed by phosphoglycerate kinase: pgk (MEALZ_3549).
- 3-Phospho-D-glycerate <=> 3-Phosphonooxypyruvate. 3-Phospho-D-glycerate + NAD+ <=> 3-Phosphonooxypyruvate + NADH + H+ (R01513, EC 1.1.1.95). Catalysed by D-3-phosphoglycerate dehydrogenase / 2-oxoglutarate reductase: serA (MEALZ_1031).
- L-Serine <=> Pyruvate. L-Serine <=> Pyruvate + Ammonia (R00220, EC 4.3.1.17, 4.3.1.19). Catalysed by L-serine dehydratase: sdaB (MEALZ_1216); threonine dehydratase: ilvA (MEALZ_3435).
- L-Serine <=> O-Phospho-L-serine. O-Phospho-L-serine + H2O <=> L-Serine + Orthophosphate (R00582, EC 3.1.3.3). Catalysed by phosphoserine phosphatase: PSPH (MEALZ_1032).
- O-Phospho-L-serine <=> 3-Phosphonooxypyruvate. O-Phospho-L-serine + 2-Oxoglutarate <=> 3-Phosphonooxypyruvate + L-Glutamate (R04173, EC 2.6.1.52). Catalysed by phosphoserine aminotransferase: serC (MEALZ_2499).
- L-Homocysteine <=> L-Methionine. 5-Methyltetrahydrofolate + L-Homocysteine <=> Tetrahydrofolate + L-Methionine (R00946, EC 2.1.1.13). Catalysed by 5-methyltetrahydrofolate--homocysteine methyltransferase: metH (MEALZ_0523).
- 2-(2'-Methylthio)ethylmalic acid <=> 3-(2'-Methylthio)ethylmalic acid (R08620, EC 4.2.1.170). Catalysed by 3-isopropylmalate/(R)-2-methylmalate dehydratase large subunit: leuC.
- 2-Oxo-5-methylthiopentanoic acid <=> Homomethionine. 2-Oxo-5-methylthiopentanoic acid + L-Amino acid <=> Homomethionine + 2-Oxo acid (R08622, EC 2.6.1.-). Catalysed by branched-chain amino acid aminotransferase: ilvE.
- D-Glycerate <=> 2-Phospho-D-glycerate. D-Glycerate + ATP <=> 2-Phospho-D-glycerate + ADP (R08572, EC 2.7.1.165). Catalysed by glycerate 2-kinase: gck2 (MEALZ_3222).
- 2-Phospho-D-glycerate <=> Phosphoenolpyruvate. 2-Phospho-D-glycerate <=> Phosphoenolpyruvate + H2O (R00658, EC 4.2.1.11). Catalysed by enolase 1/2/3: eno (MEALZ_1462).
